Pathway: Degradation of aromatic compounds - Pseudoalteromonas maricaloris SCSIO 43202
KEGG pathway pfli01220
Organism: Pseudoalteromonas maricaloris SCSIO 43202 (Prokaryotes > Bacteria > other Gammaproteobacteria > Pseudoalteromonas)
Genes are placed on KEGG's reference pathway by orthology. The organism may not use every step.
Class: Pathway map

Reactions:
* 2-Hydroxymuconate <=> gamma-Oxalocrotonate (R03966, EC 5.3.2.6). Catalysed by 4-oxalocrotonate tautomerase: CTT31_18495.
* 2-Hydroxy-5-methyl-cis,cis-muconate <=> 2-Oxo-5-methyl-cis-muconate (R05389, EC 5.3.2.6). Catalysed by 4-oxalocrotonate tautomerase: CTT31_18495.
* 5-Carboxymethyl-2-hydroxymuconate <=> 5-Carboxy-2-oxohept-3-enedioate (R04379, EC 5.3.3.10). Catalysed by 5-carboxymethyl-2-hydroxymuconate isomerase: CTT31_15605.
* Phenol => 4-Hydroxybenzoate. 4-Hydroxybenzoate <=> Phenol + CO2 (R01238, EC 4.1.1.61). Catalysed by flavin prenyltransferase: CTT31_02910.
* epsilon-Caprolactone => 6-Hydroxyhexanoic acid. epsilon-Caprolactone + H2O <=> 6-Hydroxyhexanoic acid (R03751, EC 3.1.1.17). Catalysed by gluconolactonase: CTT31_22225.
* 1-Hydroxymethylnaphthalene => 1-Naphthaldehyde. 1-Hydroxymethylnaphthalene + NAD+ <=> 1-Naphthaldehyde + NADH + H+ (R06917, EC 1.1.1.1). Catalysed by S-(hydroxymethyl)glutathione dehydrogenase / alcohol dehydrogenase: CTT31_10325; alcohol dehydrogenase, propanol-preferring: CTT31_22780.
* (2-Naphthyl)methanol => 2-Naphthaldehyde. (2-Naphthyl)methanol + NAD+ <=> 2-Naphthaldehyde + NADH + H+ (R06927, EC 1.1.1.1). Catalysed by S-(hydroxymethyl)glutathione dehydrogenase / alcohol dehydrogenase: CTT31_10325; alcohol dehydrogenase, propanol-preferring: CTT31_22780.
